PHAs Metabolism in an organism or community that the file does not name
Subsystem of SRR9220434.asm1 (Gibbons-Lab/2021_microbiome_course_data), a genome-scale metabolic model of an organism or community that the file does not name. It holds 82 reactions and 2 genes.
The model file names no subsystems; reactions are grouped by the subsystem or pathway that their identifiers have in BiGG, VMH, KEGG or MetaCyc, so a group may be only a fragment of its pathway.

1. 3R  3 Hydroxyacyl CoANADP oxidoreductase (RHACOAR100), EC 1.1.1.36
   3-Oxodecanoyl-CoA + H+ + Nicotinamide adenine dinucleotide phosphate - reduced ⇌ (R)-Hydroxydecanoyl-CoA + Nicotinamide adenine dinucleotide phosphate  (cytosol)
   Genes: k141_21_317

2. R hydroxy acyl CoA thioesterase  C100 (RHACOAE100)
   (R)-Hydroxydecanoyl-CoA + H2O → 3 hydroxydecanoic acid + Coenzyme A + H+  (cytosol)
   Genes: k141_5_10

3. 3R  3 Hydroxyacyl CoANADP oxidoreductase (RHACOAR101)
   3 oxo 4Z decenoyl CoA + H+ + Nicotinamide adenine dinucleotide phosphate - reduced ⇌ 3 Hydroxy 4Z decenoyl CoA + Nicotinamide adenine dinucleotide phosphate  (cytosol)
   Genes: k141_21_317

4. 3 hydroxyacyl Coa dehydratase   R  3 hydroxy  4Z  decenyl CoA (RECOAH26)
   3 Hydroxy 4Z decenoyl CoA ⇌ 2 trans 4 cis decadienoyl CoA + H2O  (cytosol)

5. R hydroxy phenyl acyl CoA thioesterase  C101 (RHACOAEP101)
   3 Hydroxy 4Z decenoyl CoA + H2O → 3 Hydroxy 4Z decenic acid + Coenzyme A + H+  (cytosol)
   Genes: k141_5_10

6. R 3 Hydroxyacid Acyl CoA Synthetase  C101 (ACSPHAC101)
   3 Hydroxy 4Z decenic acid + ATP + Coenzyme A → 3 Hydroxy 4Z decenoyl CoA + AMP + Diphosphate  (cytosol)

7. R  Hydroxyacyl CoANADP oxidoreductase (RHACOAR120)
   3-Oxododecanoyl-CoA + H+ + Nicotinamide adenine dinucleotide phosphate - reduced ⇌ (R)-3-Hydroxydodecanoyl-CoA + Nicotinamide adenine dinucleotide phosphate  (cytosol)
   Genes: k141_21_317

8. R hydroxy acyl CoA thioesterase  C120 (RHACOAE120)
   (R)-3-Hydroxydodecanoyl-CoA + H2O → 3 Hydroxydodecanoic acid + Coenzyme A + H+  (cytosol)
   Genes: k141_5_10

9. R 3 Hydroxyacid Acyl CoA Synthetase  C120 (ACSPHAC120)
   3 Hydroxydodecanoic acid + ATP + Coenzyme A → (R)-3-Hydroxydodecanoyl-CoA + AMP + Diphosphate  (cytosol)

10. R  Hydroxyacyl CoANADP oxidoreductase (RHACOAR121d5)
   3 oxo 5Z dodedecenyl CoA + H+ + Nicotinamide adenine dinucleotide phosphate - reduced ⇌ (R)-Hydroxydodecanoyl-5-en-CoA + Nicotinamide adenine dinucleotide phosphate  (cytosol)
   Genes: k141_21_317

11. 3 hydroxyacyl Coa dehydratase   3R  3 hydroxy  5Z  dodedecenyl CoA (RECOAH22)
   (R)-Hydroxydodecanoyl-5-en-CoA ⇌ Trans cis dodedeca 2 5 dienoyl CoA + H2O  (cytosol)

12. R hydroxy acyl CoA thioesterase  C121 (RHACOAE121)
   (R)-Hydroxydodecanoyl-5-en-CoA + H2O → 3 Hydroxydodecanoic 5 en acid + Coenzyme A + H+  (cytosol)
   Genes: k141_5_10

13. R 3 Hydroxyacid Acyl CoA Synthetase  C121 (ACSPHAC121)
   3 Hydroxydodecanoic 5 en acid + ATP + Coenzyme A → (R)-Hydroxydodecanoyl-5-en-CoA + AMP + Diphosphate  (cytosol)

14. R  Hydroxyacyl CoANADP oxidoreductase (RHACOAR121d6)
   3 oxo 6Z dodedecenyl CoA + H+ + Nicotinamide adenine dinucleotide phosphate - reduced ⇌ 3 hydroxy 6Z dodedecenyl CoA + Nicotinamide adenine dinucleotide phosphate  (cytosol)
   Genes: k141_21_317

15. 3 hydroxyacyl Coa dehydratase   R  3 hydroxy  6Z  dodedecenyl CoA (RECOAH25)
   3 hydroxy 6Z dodedecenyl CoA ⇌ Trans cis dodedec 2 6 dienoyl CoA + H2O  (cytosol)

16. R hydroxy acyl CoA thioesterase  C121d6 (RHACOAE121d6)
   3 hydroxy 6Z dodedecenyl CoA + H2O → 3 Hydroxydodecanoic 6 en acid + Coenzyme A + H+  (cytosol)
   Genes: k141_5_10

17. R 3 Hydroxyacid Acyl CoA Synthetase  C121d6 (ACSPHAC121d6)
   3 Hydroxydodecanoic 6 en acid + ATP + Coenzyme A → 3 hydroxy 6Z dodedecenyl CoA + AMP + Diphosphate  (cytosol)

18. 3R  3 Hydroxyacyl CoANADP oxidoreductase (RHACOAR140), EC 1.1.1.36
   3-Oxotetradecanoyl-CoA + H+ + Nicotinamide adenine dinucleotide phosphate - reduced ⇌ (R)-3-hydroxytetradecanoyl-coa + Nicotinamide adenine dinucleotide phosphate  (cytosol)
   Genes: k141_21_317

19. R hydroxy acyl CoA thioesterase  C140 (RHACOAE140)
   (R)-3-hydroxytetradecanoyl-coa + H2O → 3 Hydroxytetradecanoic acid + Coenzyme A + H+  (cytosol)
   Genes: k141_5_10

20. R  Hydroxyacyl CoANADP oxidoreductase (RHACOAR141d5)
   3 oxo 5Z tetradecenyl CoA + H+ + Nicotinamide adenine dinucleotide phosphate - reduced ⇌ 3 hydroxy 5Z tetradecenyl CoA + Nicotinamide adenine dinucleotide phosphate  (cytosol)
   Genes: k141_21_317

21. 3 hydroxyacyl Coa dehydratase   3R  3 hydroxy  5Z  tetradecenyl CoA (RECOAH23)
   3 hydroxy 5Z tetradecenyl CoA ⇌ H2O + Trans cis tetradeca 2 5 dienoyl CoA  (cytosol)

22. R hydroxy acyl CoA thioesterase  C141 (RHACOAE141d5)
   3 hydroxy 5Z tetradecenyl CoA + H2O → 3 hydroxy 5Z tetradecenic acid + Coenzyme A + H+  (cytosol)
   Genes: k141_5_10

23. R 3 Hydroxyacid Acyl CoA Synthetase  C141 (ACSPHAC141d5)
   3 hydroxy 5Z tetradecenic acid + ATP + Coenzyme A → 3 hydroxy 5Z tetradecenyl CoA + AMP + Diphosphate  (cytosol)

24. R  Hydroxyacyl CoANADP oxidoreductase (RHACOAR141d7)
   3 oxo 7Z tetradecenyl CoA + H+ + Nicotinamide adenine dinucleotide phosphate - reduced ⇌ (R)-3-hydroxy-cis-myristol-7-eoyl-CoA + Nicotinamide adenine dinucleotide phosphate  (cytosol)
   Genes: k141_21_317

25. 3 hydroxyacyl Coa dehydratase   3R  3 hydroxy  7Z  tetradecenyl CoA (RECOAH21)
   (R)-3-hydroxy-cis-myristol-7-eoyl-CoA ⇌ H2O + Trans cis tetradeca 2 7 dienoyl CoA  (cytosol)

26. R hydroxy acyl CoA thioesterase  C141 (RHACOAE141)
   (R)-3-hydroxy-cis-myristol-7-eoyl-CoA + H2O → 3 hydroxy cis myristol 7 en + Coenzyme A + H+  (cytosol)
   Genes: k141_5_10

27. R 3 Hydroxyacid Acyl CoA Synthetase  C141 (ACSPHAC141)
   3 hydroxy cis myristol 7 en + ATP + Coenzyme A → (R)-3-hydroxy-cis-myristol-7-eoyl-CoA + AMP + Diphosphate  (cytosol)

28. R  Hydroxyacyl CoANADP oxidoreductase (RHACOAR142)
   3 oxo 5Z 8Z tetradec dienyl CoA + H+ + Nicotinamide adenine dinucleotide phosphate - reduced ⇌ 3 hydroxy 5Z 8Z tetradecedienyl CoA + Nicotinamide adenine dinucleotide phosphate  (cytosol)
   Genes: k141_21_317

29. 3 hydroxyacyl Coa dehydratase   3R  3 hydroxy 5Z 8Z  tetradecedienyl CoA (RECOAH24)
   3 hydroxy 5Z 8Z tetradecedienyl CoA ⇌ H2O + Trans cis cis tetradec 2 5 8 trienoyl CoA  (cytosol)

30. R hydroxy acyl CoA thioesterase  C142 (RHACOAE142)
   3 hydroxy 5Z 8Z tetradecedienyl CoA + H2O → 3 hydroxy 5Z 8Z tetradecedienic acid + Coenzyme A + H+  (cytosol)
   Genes: k141_5_10

31. R 3 Hydroxyacid Acyl CoA Synthetase  C142 (ACSPHAC142)
   3 hydroxy 5Z 8Z tetradecedienic acid + ATP + Coenzyme A → 3 hydroxy 5Z 8Z tetradecedienyl CoA + AMP + Diphosphate  (cytosol)

32. 3R  3 Hydroxyacyl CoANADP oxidoreductase (RHACOAR60), EC 1.1.1.36
   3-Oxohexanoyl-CoA + H+ + Nicotinamide adenine dinucleotide phosphate - reduced ⇌ (R)-Hydroxyhexanoyl-CoA + Nicotinamide adenine dinucleotide phosphate  (cytosol)
   Genes: k141_21_317

33. R hydroxy acyl CoA thioesterase  C60 (RHACOAE60)
   (R)-Hydroxyhexanoyl-CoA + H2O → 3 hydroxyhexanoic acid + Coenzyme A + H+  (cytosol)
   Genes: k141_5_10

34. R 3 Hydroxyacid Acyl CoA Synthetase  C60 (ACSPHAC60)
   3 hydroxyhexanoic acid + ATP + Coenzyme A → (R)-Hydroxyhexanoyl-CoA + AMP + Diphosphate  (cytosol)

35. 3R  3 Hydroxyacyl CoANADP oxidoreductase (RHACOAR70)
   3 oxoheptanoyl CoA + H+ + Nicotinamide adenine dinucleotide phosphate - reduced ⇌ 3 Hydroxyheptanoyl CoA + Nicotinamide adenine dinucleotide phosphate  (cytosol)
   Genes: k141_21_317

36. 3 hydroxyacyl Coa dehydratase   3R  3 hydroxyheptanoyl CoA (RECOAH9)
   3 Hydroxyheptanoyl CoA ⇌ H2O + Hep 2 enoyl CoA  (cytosol)

37. R hydroxy acyl CoA thioesterase  C70 (RHACOAE70)
   3 Hydroxyheptanoyl CoA + H2O → 3 hydroxyheptanoic acid + Coenzyme A + H+  (cytosol)
   Genes: k141_5_10

38. R 3 Hydroxyacid Acyl CoA Synthetase  C70 (ACSPHAC70)
   3 hydroxyheptanoic acid + ATP + Coenzyme A → 3 Hydroxyheptanoyl CoA + AMP + Diphosphate  (cytosol)

39. 3R  3 Hydroxyacyl CoANADP oxidoreductase (RHACOAR80), EC 1.1.1.36
   3-Oxooctanoyl-CoA + H+ + Nicotinamide adenine dinucleotide phosphate - reduced ⇌ (R)-Hydroxyoctanoyl-CoA + Nicotinamide adenine dinucleotide phosphate  (cytosol)
   Genes: k141_21_317

40. R hydroxy acyl CoA thioesterase  C80 (RHACOAE80)
   (R)-Hydroxyoctanoyl-CoA + H2O → 3 hydroxyoctanoic acid + Coenzyme A + H+  (cytosol)
   Genes: k141_5_10

41. 3R  3 Hydroxyacyl CoANADP oxidoreductase (RHACOAR90)
   3 Oxononanoyl CoA + H+ + Nicotinamide adenine dinucleotide phosphate - reduced ⇌ 3 Hydroxynonanoyl CoA + Nicotinamide adenine dinucleotide phosphate  (cytosol)
   Genes: k141_21_317

42. 3 hydroxyacyl Coa dehydratase   3R  3 hydroxynonanoyl CoA (RECOAH10)
   3 Hydroxynonanoyl CoA ⇌ H2O + Nona 2 enoyl CoA  (cytosol)

43. R hydroxy acyl CoA thioesterase  C90 (RHACOAE90)
   3 Hydroxynonanoyl CoA + H2O → 3 hydroxynonanoic acid + Coenzyme A + H+  (cytosol)
   Genes: k141_5_10

44. R 3 Hydroxyacid Acyl CoA Synthetase  C90 (ACSPHAC90)
   3 hydroxynonanoic acid + ATP + Coenzyme A → 3 Hydroxynonanoyl CoA + AMP + Diphosphate  (cytosol)

45. R  Hydroxyacyl CoANADP oxidoreductase (RHACOARP100)
   3 Oxophenyldecanoyl CoA + H+ + Nicotinamide adenine dinucleotide phosphate - reduced ⇌ 3 Hydroxyphenyldecanoyl CoA + Nicotinamide adenine dinucleotide phosphate  (cytosol)
   Genes: k141_21_317

46. 3 hydroxyacyl Coa dehydratase   3R  3 hydroxyphenyldecanoyl CoA (RECOAH11)
   3 Hydroxyphenyldecanoyl CoA ⇌ H2O + Phenyl deca 2 enoyl CoA  (cytosol)

47. R hydroxy phenyl acyl CoA thioesterase  Phenyl C100 (RHACOAEP100)
   3 Hydroxyphenyldecanoyl CoA + H2O → 3 Hydroxy 10 phenyldecanoic acid + Coenzyme A + H+  (cytosol)
   Genes: k141_5_10

48. R 3 Hydroxyacid Acyl CoA Synthetase  Phenyl C100 (ACSPHACP100)
   3 Hydroxy 10 phenyldecanoic acid + ATP + Coenzyme A → 3 Hydroxyphenyldecanoyl CoA + AMP + Diphosphate  (cytosol)

49. R  Hydroxyacyl CoANADP oxidoreductase (RHACOARP40)
   3 Oxophenylbutanoyl CoA + H+ + Nicotinamide adenine dinucleotide phosphate - reduced ⇌ 3 Hydroxyphenylbutanoyl CoA + Nicotinamide adenine dinucleotide phosphate  (cytosol)
   Genes: k141_21_317

50. 3 hydroxyacyl Coa dehydratase   3R  3 hydroxyphenylbutanoyl CoA (RECOAH17)
   3 Hydroxyphenylbutanoyl CoA ⇌ H2O + 4 Phenyl but 2 enoyl CoA  (cytosol)

51. R hydroxy phenyl acyl CoA thioesterase  Phenyl C40 (RHACOAEP40)
   3 Hydroxyphenylbutanoyl CoA + H2O → 3 Hydroxyphenylbutanoic acid + Coenzyme A + H+  (cytosol)
   Genes: k141_5_10

52. R 3 Hydroxyacid Acyl CoA Synthetase  Phenyl C40 (ACSPHACP40)
   3 Hydroxyphenylbutanoic acid + ATP + Coenzyme A → 3 Hydroxyphenylbutanoyl CoA + AMP + Diphosphate  (cytosol)

53. R  Hydroxyacyl CoANADP oxidoreductase (RHACOARP50)
   3 Oxophenylpentanoyl CoA + H+ + Nicotinamide adenine dinucleotide phosphate - reduced ⇌ 3 Hydroxyphenylpentanoyl CoA + Nicotinamide adenine dinucleotide phosphate  (cytosol)
   Genes: k141_21_317

54. 3 hydroxyacyl Coa dehydratase   3R  3 hydroxyphenylpentanoyl CoA (RECOAH16)
   3 Hydroxyphenylpentanoyl CoA ⇌ H2O + Phenyl pent 2 enoyl CoA  (cytosol)

55. R hydroxy phenyl acyl CoA thioesterase  Phenyl C50 (RHACOAEP50)
   3 Hydroxyphenylpentanoyl CoA + H2O → 3 Hydroxy 5 phenylpentanoic acic + Coenzyme A + H+  (cytosol)
   Genes: k141_5_10

56. R 3 Hydroxyacid Acyl CoA Synthetase  Phenyl C50 (ACSPHACP50)
   3 Hydroxy 5 phenylpentanoic acic + ATP + Coenzyme A → 3 Hydroxyphenylpentanoyl CoA + AMP + Diphosphate  (cytosol)

57. R  Hydroxyacyl CoANADP oxidoreductase (RHACOARP60)
   3 Oxophenylhexanoyl CoA + H+ + Nicotinamide adenine dinucleotide phosphate - reduced ⇌ 3 Hydroxyphenylhexanoyl CoA + Nicotinamide adenine dinucleotide phosphate  (cytosol)
   Genes: k141_21_317

58. 3 hydroxyacyl Coa dehydratase   3R  3 hydroxyphenylhexanoyl CoA (RECOAH15)
   3 Hydroxyphenylhexanoyl CoA ⇌ H2O + Phenyl hexa 2 enoyl CoA  (cytosol)

59. R hydroxy phenyl acyl CoA thioesterase  Phenyl C60 (RHACOAEP60)
   3 Hydroxyphenylhexanoyl CoA + H2O → 3 Hydroxy 6 phenylhexanoic acid + Coenzyme A + H+  (cytosol)
   Genes: k141_5_10

60. R 3 Hydroxyacid Acyl CoA Synthetase  Phenyl C60 (ACSPHACP60)
   3 Hydroxy 6 phenylhexanoic acid + ATP + Coenzyme A → 3 Hydroxyphenylhexanoyl CoA + AMP + Diphosphate  (cytosol)

61. R  Hydroxyacyl CoANADP oxidoreductase (RHACOARP70)
   3 Oxophenylheptanoyl CoA + H+ + Nicotinamide adenine dinucleotide phosphate - reduced ⇌ 3 Hydroxyphenylheptanoyl CoA + Nicotinamide adenine dinucleotide phosphate  (cytosol)
   Genes: k141_21_317

62. 3 hydroxyacyl Coa dehydratase   3R  3 hydroxyphenylheptanoyl CoA (RECOAH14)
   3 Hydroxyphenylheptanoyl CoA ⇌ H2O + Phenyl hepta 2 enoyl CoA  (cytosol)

63. R hydroxy phenyl acyl CoA thioesterase  Phenyl C70 (RHACOAEP70)
   3 Hydroxyphenylheptanoyl CoA + H2O → 3 Hydroxy 7 phenylheptanoic acid + Coenzyme A + H+  (cytosol)
   Genes: k141_5_10

64. R 3 Hydroxyacid Acyl CoA Synthetase  Phenyl C70 (ACSPHACP70)
   3 Hydroxy 7 phenylheptanoic acid + ATP + Coenzyme A → 3 Hydroxyphenylheptanoyl CoA + AMP + Diphosphate  (cytosol)

65. R  Hydroxyacyl CoANADP oxidoreductase (RHACOARP80)
   3 Oxophenyloctanoyl CoA + H+ + Nicotinamide adenine dinucleotide phosphate - reduced ⇌ 3 Hydroxyphenyloctanoyl CoA + Nicotinamide adenine dinucleotide phosphate  (cytosol)
   Genes: k141_21_317

66. 3 hydroxyacyl Coa dehydratase   3R  3 hydroxyphenyloctanoyl CoA (RECOAH13)
   3 Hydroxyphenyloctanoyl CoA ⇌ H2O + Phenyl octa 2 enoyl CoA  (cytosol)

67. R hydroxy phenyl acyl CoA thioesterase  Phenyl C80 (RHACOAEP80)
   3 Hydroxyphenyloctanoyl CoA + H2O → 3 Hydroxy 8 phenyloctanoic acid + Coenzyme A + H+  (cytosol)
   Genes: k141_5_10

68. R 3 Hydroxyacid Acyl CoA Synthetase  Phenyl C80 (ACSPHACP80)
   3 Hydroxy 8 phenyloctanoic acid + ATP + Coenzyme A → 3 Hydroxyphenyloctanoyl CoA + AMP + Diphosphate  (cytosol)

69. R  Hydroxyacyl CoANADP oxidoreductase (RHACOARP90)
   3 Oxophenylnonanoyl CoA + H+ + Nicotinamide adenine dinucleotide phosphate - reduced ⇌ 3 Hydroxyphenylnonanoyl CoA + Nicotinamide adenine dinucleotide phosphate  (cytosol)
   Genes: k141_21_317

70. 3 hydroxyacyl Coa dehydratase   3R  3 hydroxyphenylnonanoyl CoA (RECOAH12)
   3 Hydroxyphenylnonanoyl CoA ⇌ H2O + Phenyl nona 2 enoyl CoA  (cytosol)

71. R hydroxy phenyl acyl CoA thioesterase  Phenyl C90 (RHACOAEP90)
   3 Hydroxyphenylnonanoyl CoA + H2O → 3 Hydroxy 9 phenylnonanoic acid + Coenzyme A + H+  (cytosol)
   Genes: k141_5_10

72. R 3 Hydroxyacid Acyl CoA Synthetase  Phenyl C90 (ACSPHACP90)
   3 Hydroxy 9 phenylnonanoic acid + ATP + Coenzyme A → 3 Hydroxyphenylnonanoyl CoA + AMP + Diphosphate  (cytosol)

73. R  Hydroxyacyl CoANADP oxidoreductase (RHACOART60)
   3 Oxo 6 acetylthiohexanoyl CoA + H+ + Nicotinamide adenine dinucleotide phosphate - reduced ⇌ 3 Hydroxy 6 acetylthiohexanoyl CoA + Nicotinamide adenine dinucleotide phosphate  (cytosol)
   Genes: k141_21_317

74. 3 hydroxyacyl Coa dehydratase   3R  3 hydroxy 6 acetylthiohexanoyl CoA (RECOAH19)
   3 Hydroxy 6 acetylthiohexanoyl CoA ⇌ 6 acetylthiohex 2 enoyl CoA + H2O  (cytosol)

75. R hydroxy acetylthio acyl CoA thioesterase  Acetylthio C60 (RHACOAET60)
   3 Hydroxy 6 acetylthiohexanoyl CoA + H2O → 3 Hydroxy 6acetylthiohexanoic acid + Coenzyme A + H+  (cytosol)
   Genes: k141_5_10

76. R 3 Hydroxyacid Acyl CoA Synthetase  Acetylthio C60 (ACSPHACT60)
   3 Hydroxy 6acetylthiohexanoic acid + ATP + Coenzyme A → 3 Hydroxy 6 acetylthiohexanoyl CoA + AMP + Diphosphate  (cytosol)

77. R 3 Hydroxyacid Acyl CoA Synthetase  C160 (ACSPHAC160)
   3 Hydroxyhexadecanoic acid + ATP + Coenzyme A → 3 Hydroxyhexadecanoyl CoA + AMP + Diphosphate  (cytosol)

78. R hydroxy acyl CoA thioesterase  C160 (RHACOAE160)
   3 Hydroxyhexadecanoyl CoA + H2O → 3 Hydroxyhexadecanoic acid + Coenzyme A + H+  (cytosol)
   Genes: k141_5_10

79. R 3 Hydroxyacid Acyl CoA Synthetase  C50 (ACSPHAC50)
   3 Hydroxypentanoic acid + ATP + Coenzyme A → 3 Hydroxpypentoyl CoA + AMP + Diphosphate  (cytosol)

80. R hydroxy acyl CoA thioesterase  C50 (RHACOAE50)
   3 Hydroxpypentoyl CoA + H2O → 3 Hydroxypentanoic acid + Coenzyme A + H+  (cytosol)
   Genes: k141_5_10

81. R 3 Hydroxyacid Acyl CoA Synthetase  Acetylthio C40 (ACSPHACT40)
   3 Hydroxy 4 acetylthiobutanoic acid + ATP + Coenzyme A → 3 Hydroxy 4 acetylthiobutanyl CoA + AMP + Diphosphate  (cytosol)

82. R hydroxy acetylthio acyl CoA thioesterase  Acetylthio C40 (RHACOAET40)
   3 Hydroxy 4 acetylthiobutanyl CoA + H2O → 3 Hydroxy 4 acetylthiobutanoic acid + Coenzyme A + H+  (cytosol)
   Genes: k141_5_10